Peptidoglycan biosynthesis in an organism that the file does not name
Subsystem of halo_keggmodel_10 (Halo-GEM), a genome-scale metabolic model of an organism that the file does not name. It holds 15 reactions and 15 genes.

reaction | equation | compartment | EC | gene rule | PMID
Phosphoenolpyruvate:UDP-N-acetyl-D-glucosamine 1-carboxyvinyl-transferase | UDP-N-acetyl-alpha-D-glucosamine + Phosphoenolpyruvate <-> Orthophosphate + UDP-N-acetyl-3-(1-carboxyvinyl)-D-glucosamine | system | 2.5.1.7 | g0383 | -
UDP-N-acetylmuramate:NADP+ oxidoreductase | NAD+ + UDP-N-acetylmuramate <-> NADH + H+ + UDP-N-acetyl-3-(1-carboxyvinyl)-D-glucosamine | system | 1.3.1.98 | g0332 | -
UDP-N-acetylmuramate:NADP+ oxidoreductase | NADP+ + UDP-N-acetylmuramate <-> NADPH + H+ + UDP-N-acetyl-3-(1-carboxyvinyl)-D-glucosamine | system | 1.3.1.98 | g0332 | -
D-alanine:D-alanine ligase (ADP-forming) | ATP + 2 D-Alanine <-> ADP + Orthophosphate + D-Alanyl-D-alanine | system | 6.3.2.4 | g0353 | -
UDP-N-acetylmuramoyl-L-alanyl-D-glutamyl-L-lysine:alanyl-D-alanine ligase (ADP-forming) | ATP + D-Alanyl-D-alanine + UDP-N-acetylmuramoyl-L-alanyl-gamma-D-glutamyl-L-lysine <-> ADP + Orthophosphate + UDPMurNAc(oyl-L-Ala-D-gamma-Glu-L-Lys-D-Ala-D-Ala) | system | 6.3.2.10 | g0359 or g0673 | -
UDPMurAc(oyl-L-Ala-D-gamma-Glu-L-Lys-D-Ala-D-Ala):undecaprenyl-phosphate phospho-N-acetylmuramoyl-pentapeptide-transferase | UDPMurNAc(oyl-L-Ala-D-gamma-Glu-L-Lys-D-Ala-D-Ala) + di-trans,poly-cis-Undecaprenyl phosphate <-> UMP + MurAc(oyl-L-Ala-D-gamma-Glu-L-Lys-D-Ala-D-Ala)-diphospho-undecaprenol | system | 2.7.8.13 | g0358 | -
UDP-N-acetyl-D-glucosamine:N-acetyl-alpha-D-muramyl(oyl-L-Ala-gamma-D-Glu-L-Lys-D-Ala-D-Ala)-diphosphoundecaprenol 4-beta-N-acetylglucosaminlytransferase | UDP-N-acetyl-alpha-D-glucosamine + MurAc(oyl-L-Ala-D-gamma-Glu-L-Lys-D-Ala-D-Ala)-diphospho-undecaprenol <-> UDP + Undecaprenyl-diphospho-N-acetylmuramoyl-(N-acetylglucosamine)-L-alanyl-gamma-D-glutamyl-L-lysyl-D-alanyl-D-alanine | system | 2.4.1.227 | g0355 | -
UDP-N-acetylmuramoyl-L-alanyl-D-glutamyl-meso-2,6-diaminoheptanedioate:D-alanyl-D-alanine ligase(ADP-forming) | ATP + D-Alanyl-D-alanine + UDP-N-acetylmuramoyl-L-alanyl-gamma-D-glutamyl-meso-2,6-diaminopimelate -> ADP + Orthophosphate + UDP-N-acetylmuramoyl-L-alanyl-D-glutamyl-6-carboxy-L-lysyl-D-alanyl-D-alanine | system | 6.3.2.10 | g0360 or g0359 or g0673 | -
UDP-N-acetylmuramoyl-L-alanyl-gamma-D-glutamyl-meso-2,6-diaminopimeloyl-D-alanyl-D-alanine:undecaprenyl-phosphate phospho-N-acetylmuramoyl-pentapeptide-transferase | UDP-N-acetylmuramoyl-L-alanyl-D-glutamyl-6-carboxy-L-lysyl-D-alanyl-D-alanine + di-trans,poly-cis-Undecaprenyl phosphate -> UMP + Undecaprenyl-diphospho-N-acetylmuramoyl-L-alanyl-D-glutamyl-meso-2,6-diaminopimeloyl-D-alanyl-D-alanine | system | 2.7.8.13 | g0358 | -
UDP-N-acetyl-D-glucosamine:undecaprenyl-diphospho-N-acetylmuramoyl-L-alanyl-gamma-D-glutamyl-meso-2,6-diaminopimeloyl-D-alanyl-D-alanine 4-beta-N-acetylglucosaminlytransferase | UDP-N-acetyl-alpha-D-glucosamine + Undecaprenyl-diphospho-N-acetylmuramoyl-L-alanyl-D-glutamyl-meso-2,6-diaminopimeloyl-D-alanyl-D-alanine -> UDP + Undecaprenyl-diphospho-N-acetylmuramoyl-(N-acetylglucosamine)-L-alanyl-D-glutamyl-meso-2,6-diaminopimeloyl-D-alanyl-D-alanine | system | 2.4.1.227 | g0355 | -
UDP-N-acetylmuramate:L-alanine ligase (ADP-forming) | ATP + L-Alanine + UDP-N-acetylmuramate <-> ADP + Orthophosphate + UDP-N-acetylmuramoyl-L-alanine | system | 6.3.2.8 | g0354 or g3551 | -
UDP-N-acetylmuramoyl-L-alanine:D-glutamate ligase(ADP-forming) | ATP + D-Glutamate + UDP-N-acetylmuramoyl-L-alanine <-> ADP + Orthophosphate + UDP-N-acetylmuramoyl-L-alanyl-D-glutamate | system | 6.3.2.9 | g0357 | -
UDP-N-acetylmuramoyl-L-alanyl-D-glutamate:(L)-meso-2,6-diaminoheptanedioate gamma-ligase (ADP-forming); | ATP + meso-2,6-Diaminoheptanedioate + UDP-N-acetylmuramoyl-L-alanyl-D-glutamate -> ADP + Orthophosphate + UDP-N-acetylmuramoyl-L-alanyl-gamma-D-glutamyl-meso-2,6-diaminopimelate | system | 6.3.2.13 | g0360 or g0359 | -
ATP:undecaprenol phosphotransferase | ATP + di-trans,poly-cis-Undecaprenol -> ADP + di-trans,poly-cis-Undecaprenyl phosphate | system | 2.7.1.66 | g1217 | -
undecaprenyl-diphosphate phosphohydrolase | H2O + di-trans,poly-cis-Undecaprenyl diphosphate -> Orthophosphate + di-trans,poly-cis-Undecaprenyl phosphate | system | 3.6.1.27 | g3554 or g2179 or g1883 | -